Pathway: Pyruvate metabolism - Xanthomonas oryzae pv. oryzae PXO86
KEGG pathway xoy00620
Organism: Xanthomonas oryzae pv. oryzae PXO86 (Prokaryotes > Bacteria > other Gammaproteobacteria > Xanthomonas)
Derived from the reference map by orthology, which does not show that the pathway is active here.
Class: Metabolism > Carbohydrate metabolism

Pyruvate oxidation, pyruvate => acetyl-CoA (module M00307, complete in this genome):
1) Pyruvate + Thiamin diphosphate => 2-(alpha-Hydroxyethyl)thiamine diphosphate. Pyruvate + Thiamin diphosphate <=> 2-(alpha-Hydroxyethyl)thiamine diphosphate + CO2 (R00014, EC 1.2.4.1). Catalysed by pyruvate dehydrogenase E1 component: aceE (AZ54_02730).
2) 2-(alpha-Hydroxyethyl)thiamine diphosphate + Enzyme N6-(lipoyl)lysine <=> [Dihydrolipoyllysine-residue acetyltransferase] S-acetyldihydrolipoyllysine + Thiamin diphosphate (R03270, EC 1.2.4.1). Catalysed by pyruvate dehydrogenase E1 component: aceE.
3) [Dihydrolipoyllysine-residue acetyltransferase] S-acetyldihydrolipoyllysine <=> Acetyl-CoA + Enzyme N6-(dihydrolipoyl)lysine. Acetyl-CoA + Enzyme N6-(dihydrolipoyl)lysine <=> CoA + [Dihydrolipoyllysine-residue acetyltransferase] S-acetyldihydrolipoyllysine (R02569, EC 2.3.1.12). Catalysed by pyruvate dehydrogenase E2 component (dihydrolipoyllysine-residue acetyltransferase): AZ54_21185.
* Alternative to steps 1-3: Pyruvate => Acetyl-CoA. Pyruvate + CoA + NAD+ <=> Acetyl-CoA + CO2 + NADH + H+ (R00209, EC 1.2.1.104). Catalysed by pyruvate dehydrogenase E1 component: aceE; dihydrolipoyl dehydrogenase: AZ54_21175, AZ54_14275; pyruvate dehydrogenase E2 component (dihydrolipoyllysine-residue acetyltransferase): AZ54_21185.
4) Enzyme N6-(dihydrolipoyl)lysine <=> Enzyme N6-(lipoyl)lysine. Enzyme N6-(dihydrolipoyl)lysine + NAD+ <=> Enzyme N6-(lipoyl)lysine + NADH + H+ (R07618, EC 1.8.1.4). Catalysed by dihydrolipoyl dehydrogenase: AZ54_21175, AZ54_14275.

CAM (Crassulacean acid metabolism), dark (module M00168, complete in this genome):
1) Phosphoenolpyruvate + CO2 => Oxaloacetate. Orthophosphate + Oxaloacetate <=> H2O + Phosphoenolpyruvate + CO2 (R00345, EC 4.1.1.31). Catalysed by phosphoenolpyruvate carboxylase: AZ54_04935.
2) Oxaloacetate <=> (S)-Malate. (S)-Malate + NAD+ <=> Oxaloacetate + NADH + H+ (R00342, EC 1.1.1.37). Catalysed by malate dehydrogenase: AZ54_19815.

Further reactions:
* (S)-Malate <=> Pyruvate + CO2. (S)-Malate + NADP+ <=> Pyruvate + CO2 + NADPH + H+ (R00216, EC 1.1.1.40). Catalysed by malate dehydrogenase (oxaloacetate-decarboxylating)(NADP+): AZ54_18980.
* Pyruvate <=> Phosphoenolpyruvate. ATP + Pyruvate + H2O <=> AMP + Phosphoenolpyruvate + Orthophosphate (R00199, EC 2.7.9.2). Catalysed by pyruvate, water dikinase: AZ54_12025.
* Phosphoenolpyruvate => Pyruvate. ATP + Pyruvate <=> ADP + Phosphoenolpyruvate (R00200, EC 2.7.1.40). Catalysed by pyruvate kinase: AZ54_06745.
* Acetyl phosphate => Acetate. Acetyl phosphate + H2O <=> Acetate + Orthophosphate (R00317, EC 3.6.1.7). Catalysed by acylphosphatase: AZ54_05625.
* Acetate <=> Acetyl adenylate. ATP + Acetate <=> Diphosphate + Acetyl adenylate (R00316, EC 6.2.1.1). Catalysed by acetyl-CoA synthetase: AZ54_23960.
* Acetyl adenylate <=> Acetyl-CoA. Acetyl adenylate + CoA <=> AMP + Acetyl-CoA (R00236, EC 6.2.1.1). Catalysed by acetyl-CoA synthetase: AZ54_23960.
* Acetyl-CoA => Acetoacetyl-CoA. 2 Acetyl-CoA <=> CoA + Acetoacetyl-CoA (R00238, EC 2.3.1.9). Catalysed by acetyl-CoA C-acetyltransferase: AZ54_03405, AZ54_15095.
* Pyruvate => Acetate. Pyruvate + Ubiquinone + H2O <=> Acetate + Ubiquinol + CO2 (R03145, EC 1.2.5.1). Catalysed by pyruvate dehydrogenase (quinone): AZ54_02940.
* Acetyl-CoA => Malonyl-CoA. ATP + Acetyl-CoA + HCO3- <=> ADP + Orthophosphate + Malonyl-CoA (R00742, EC 6.4.1.2). Catalysed by acetyl-CoA carboxylase, biotin carboxylase subunit: AZ54_22200; acetyl-CoA carboxylase carboxyl transferase subunit alpha: AZ54_14685; acetyl-CoA carboxylase carboxyl transferase subunit beta: AZ54_07580; acetyl-CoA carboxylase biotin carboxyl carrier protein: AZ54_22190.
* Acetyl-CoA => alpha-Isopropylmalate. alpha-Isopropylmalate + CoA <=> Acetyl-CoA + 3-Methyl-2-oxobutanoic acid + H2O (R01213, EC 2.3.3.13). Catalysed by 2-isopropylmalate synthase: AZ54_20115.
* Phosphoenolpyruvate => Pyruvate. Nucleoside triphosphate + Pyruvate <=> NDP + Phosphoenolpyruvate (R02320, EC 2.7.1.40). Catalysed by pyruvate kinase: AZ54_06745.
* (S)-Malate <=> Fumarate. (S)-Malate <=> Fumarate + H2O (R01082, EC 4.2.1.2). Catalysed by fumarate hydratase, class I: AZ54_12865; fumarate hydratase, class II: AZ54_14185.
* (S)-Lactate => Pyruvate. (S)-Lactate + 2 Ferricytochrome c <=> Pyruvate + 2 Ferrocytochrome c + 2 H+ (R00196, EC 1.1.2.3). Catalysed by L-lactate dehydrogenase (cytochrome): lldD (AZ54_00115).
* Ethanol <=> Acetaldehyde. Ethanol + NADP+ <=> Acetaldehyde + NADPH + H+ (R00746, EC 1.1.1.2). Catalysed by alcohol dehydrogenase (NADP+): AZ54_23735.
* Acetaldehyde <=> Acetate. Acetaldehyde + NAD+ + H2O <=> Acetate + NADH + H+ (R00710, EC 1.2.1.3). Catalysed by aldehyde dehydrogenase (NAD+): AZ54_05250.
* Ethanol <=> Acetaldehyde. Ethanol + NAD+ <=> Acetaldehyde + NADH + H+ (R00754, EC 1.1.1.1). Catalysed by alcohol dehydrogenase: AZ54_16730; S-(hydroxymethyl)glutathione dehydrogenase / alcohol dehydrogenase: AZ54_04535.
* (R)-S-Lactoylglutathione => (R)-Lactate. (R)-S-Lactoylglutathione + H2O <=> Glutathione + (R)-Lactate (R01736, EC 3.1.2.6). Catalysed by hydroxyacylglutathione hydrolase: AZ54_19390.
* (R)-S-Lactoylglutathione <=> Methylglyoxal. (R)-S-Lactoylglutathione <=> Glutathione + Methylglyoxal (R02530, EC 4.4.1.5). Catalysed by lactoylglutathione lyase: AZ54_21035.

Other genes on the map:
* AZ54_07530: 2-hydroxyacid dehydrogenase [K00090; EC 1.1.1.79, 1.1.1.81, 1.1.1.215]

Modules complete in this genome:
* CAM (Crassulacean acid metabolism), dark (M00168)
* Pyruvate oxidation, pyruvate => acetyl-CoA (M00307)
